One subsystem of Lactobacillus rhamnosus strain 116 (Tjmoutinho/Lactobacillus), a genome-scale metabolic model of Lacticaseibacillus rhamnosus: 10 reactions and 18 genes.
The model file names no subsystems; reactions are grouped by the subsystem or pathway that their identifiers have in BiGG, VMH, KEGG or MetaCyc, so a group may be only a fragment of its pathway.

reaction | equation | compartment | EC | gene rule | PMID
rxn02313 | NADPH + H+ + L-Sorbose 1P <-> NADP + Sorbitol 6-phosphate | cytosol | 1.1.1.- | 47715__SBML_DOTWSBML_DOT__peg_._2059 | -
ATP:6-deoxy-L-galactose 1-phosphotransferase | ATP + L-Fucose <-> ADP + H+ + L-Fucose 1-phosphate | cytosol | 2.7.1.52 | 47715__SBML_DOTWSBML_DOT__peg_._1270 | -
ATP:D-fructose 1-phosphotransferase | ATP + D-Fructose <-> ADP + H+ + D-fructose-1-phosphate | cytosol | 2.7.1.3 | 47715__SBML_DOTWSBML_DOT__peg_._2873 | -
ATP:D-fructose-1-phosphate 6-phosphotransferase | ATP + D-fructose-1-phosphate <-> ADP + H+ + D-fructose-1,6-bisphosphate | cytosol | 2.7.1.56 | ((47715__SBML_DOTWSBML_DOT__peg_._1019 or 47715__SBML_DOTWSBML_DOT__peg_._1331) and 47715__SBML_DOTWSBML_DOT__peg_._1270) or 47715__SBML_DOTWSBML_DOT__peg_._1345 | -
D-Fructose 1-phosphate D-glyceraldehyde-3-phosphate-lyase | D-fructose-1-phosphate <-> Glycerone-phosphate + D-Glyceraldehyde | cytosol | 4.1.2.13 | 47715__SBML_DOTWSBML_DOT__peg_._1371 or 47715__SBML_DOTWSBML_DOT__peg_._2052 or 47715__SBML_DOTWSBML_DOT__peg_._232 | -
L-Rhamnulose-1-phosphate lactaldehyde-lyase | L-Rhamnulose 1-phosphate <-> Glycerone-phosphate + L-Lactaldehyde | cytosol | 4.1.2.19 | (47715__SBML_DOTWSBML_DOT__peg_._1051 or 47715__SBML_DOTWSBML_DOT__peg_._2491) or 47715__SBML_DOTWSBML_DOT__peg_._220 | -
L-fucose aldose-ketose-isomerase | L-Fucose <-> L-Fuculose | cytosol | 5.3.1.25, 5.3.1.3 | 47715__SBML_DOTWSBML_DOT__peg_._1050 | -
L-Rhamnose ketol-isomerase | L-Rhamnose <-> L-Rhamnulose | cytosol | 5.3.1.14 | 47715__SBML_DOTWSBML_DOT__peg_._1052 or 47715__SBML_DOTWSBML_DOT__peg_._1052 | -
ATP:L-rhamnulose 1-phosphotransferase | ATP + L-Rhamnulose <-> ADP + H+ + L-Rhamnulose 1-phosphate | cytosol | 2.7.1.5 | (47715__SBML_DOTWSBML_DOT__peg_._1049 or 47715__SBML_DOTWSBML_DOT__peg_._1054) or 47715__SBML_DOTWSBML_DOT__peg_._2067 | -
D-Mannose 6-phosphate 1,6-phosphomutase | D-mannose-6-phosphate <-> D-Mannose1-phosphate | cytosol | 5.4.2.8 | 47715__SBML_DOTWSBML_DOT__peg_._155 | -

Subsystem: Fructose and mannose metabolism